AGORA2 Escherichia coli KTE5: Plant polysaccharide degradation
Organism: Escherichia coli KTE5
5 reactions and 4 genes.

1. UDP-apiose:apigenin 7-O-beta-D-glucoside 2-O-beta-D-apiofuranosyltransferase (ABGAFT)
   Apigenin 7-O-beta-D-glucoside + UDP-apiose <=> Apigenin 7-O-[beta-D-apiosyl-(1->2)-beta-D-glucoside] + H+ + UDP  (cytosol)
   Genes: WCE_RS23815

2. ATP:L-arabinose 1-phosphotransferase (ARABPT)
   L-arabinose + ATP <=> ADP + beta-L-Arabinose 1-phosphate  (cytosol)
   Genes: WP_000144110.1 or WCE_RS04275

3. a-galactosidase (melibiose) (GALS3), EC 3.2.1.22
   H2O + Melibiose => D-Galactose + D-glucose  (cytosol)
   Genes: WCE_RS03040

4. a-galactosidase (stachyose) (STYSGH), EC 3.2.1.22
   H2O + Stachyose <=> D-Galactose + Raffinose  (cytosol)
   Genes: WCE_RS03040

5. Raffinose galactohydrolase (RAFGH), EC 3.2.1.22
   H2O + Raffinose => D-Galactose + Sucrose  (cytosol)
   Genes: WCE_RS03040

Genes: WCE_RS23815, WP_000144110.1, WCE_RS04275, WCE_RS03040